One subsystem of Path2Models BMID000000141710, a genome-scale metabolic model of Burkholderia phymatum (strain DSM 17167 / STM815): 8 reactions and 14 genes.
The model assigns no subsystems; reactions are grouped by the KEGG pathway of their KEGG reaction, so a group may be only a fragment of its pathway. Arrows are two-way because the pipeline did not curate directions.

- 2 H(+) + 3-carboxy-cis,cis-muconate(3-) <-> 3,4-dihydroxybenzoate + dioxygen in the intracellular. Protocatechuate:oxygen 3,4-oxidoreductase (decyclizing) (EC 1.13.11.3), encoded by Bphy_3889 or Bphy_3890 or MetaCyc_GI4Z_3963_MONOMER or MetaCyc_GI4Z_3964_MONOMER.
- H(+) + 4-Carboxy-2-hydroxymuconate semialdehyde <-> 3,4-dihydroxybenzoate + dioxygen in the intracellular. Protocatechuate:oxygen 4,5-oxidoreductase (decyclizing) (EC 1.13.11.8), encoded by Bphy_3204 or Bphy_3205 or MetaCyc_GI4Z_3274_MONOMER or MetaCyc_GI4Z_6455_MONOMER or MetaCyc_GI4Z_3273_MONOMER.
- 2 H(+) + NADH(2-) + salicylate + dioxygen <-> CO(2) + catechol + H2O + NAD(+) in the intracellular. salicylate,NADH:oxygen oxidoreductase (1-hydroxylating, decarboxylating) (EC 1.14.13.1), encoded by Bphy_6277.
- 2 H(+) + NADH(2-) + 1-hydroxy-2-naphthoate + dioxygen <-> CO(2) + H2O + NAD(+) + naphthalene-1,2-diol in the intracellular. 1-hydroxy-2-naphthoate,NADH:oxygen oxidoreductase (2-hydroxylating, decarboxylating) (EC 1.14.13.1, 1.14.13.135), encoded by Bphy_6277.
- H2O + 9,10-epoxy-9,10-dihydrophenanthrene + NAD(+) <-> H(+) + NADH(2-) + phenanthrene + dioxygen in the intracellular. phenanthrene 9,10-monooxygenase (EC 1.14.13.-), encoded by Bphy_0510.
- H2O + 1-phenanthrol + NAD(+) <-> H(+) + NADH(2-) + phenanthrene + dioxygen in the intracellular. R05655 (EC 1.14.13.-), encoded by Bphy_0510.
- H2O + 1,2-epoxy-1,2-dihydrophenanthrene + NAD(+) <-> H(+) + NADH(2-) + phenanthrene + dioxygen in the intracellular. phenanthrene 1,2-monooxygenase (EC 1.14.13.-), encoded by Bphy_0510.
- H(+) + NADH(2-) + phthalate(2-) + dioxygen <-> cis-4,5-dihydroxycyclohexa-2,6-diene-1,2-dicarboxylate(2-) + NAD(+) in the intracellular. Phthalate,NADH:oxygen oxidoreductase (4,5-hydroxylating) (EC 1.14.12.7), encoded by MetaCyc_GI4Z_7060_MONOMER or MetaCyc_GI4Z_3270_MONOMER or MetaCyc_GI4Z_4956_MONOMER.

Genes: Bphy_3889, Bphy_3890, MetaCyc_GI4Z_3963_MONOMER, MetaCyc_GI4Z_3964_MONOMER, Bphy_3204, Bphy_3205, MetaCyc_GI4Z_3274_MONOMER, MetaCyc_GI4Z_6455_MONOMER, MetaCyc_GI4Z_3273_MONOMER, Bphy_6277, Bphy_0510, MetaCyc_GI4Z_7060_MONOMER, MetaCyc_GI4Z_3270_MONOMER, MetaCyc_GI4Z_4956_MONOMER

Subsystem: Polycyclic aromatic hydrocarbon degradation